One subsystem of AGORA2 Salmonella enterica subsp enterica serovar Agona str 51 E 09, a genome-scale metabolic model of Salmonella enterica subsp enterica serovar Agona str 51 E 09, version 2.01: 15 reactions and 22 genes.

- D-Erythrose 4-phosphate + H2O + NAD+ ⇌ 4-Phospho-D-erythronate + 2 H+ + NADH in the cytosol. Erythrose 4-phosphate dehydrogenase (EC 1.2.1.72), encoded by (SA51_RS11760 or SA51_RS15860) or (WP_000218338.1 or SA51_RS07520).
- 4-Phospho-D-erythronate + NAD+ ⇌ H+ + NADH + 2-Oxo-3-hydroxy-4-phosphobutanoate in the cytosol. Erythronate 4-phosphate (4per) dehydrogenase (EC 1.1.1.290), encoded by 1265628.3.2218_3.peg.
- L-glutamate + 2-Oxo-3-hydroxy-4-phosphobutanoate ⇌ 2-Oxoglutarate + O-Phospho-4-hydroxy-L-threonine in the cytosol. O-Phospho-4-hydroxy-L-threonine:2-oxoglutarate aminotransferase (EC 2.6.1.52), encoded by 1265628.3.1820.peg.
- H2O + O-Phospho-4-hydroxy-L-threonine → 4-Hydroxy-L-threonine + phosphate in the cytosol. 4-Hydroxy-L-threonine synthase (EC 4.2.3.1), encoded by SA51_RS21215 or WP_000781110.1.
- NAD+ + O-Phospho-4-hydroxy-L-threonine ⇌ 2-Amino-3-oxo-4-phosphonooxybutyrate + H+ + NADH in the cytosol. NAD-dependent threonine 4-phosphate dehydrogenase (EC 1.1.1.262), encoded by 1265628.3.224_6.peg.
- 2-Amino-3-oxo-4-phosphonooxybutyrate + H+ → 3-Amino-2-oxopropyl phosphate + CO2 in the cytosol. 4-hydroxythreonine-4-phosphate dehydrogenase (EC 1.1.1.262), encoded by WP_000448751.1 or SA51_RS25890 or SA51_RS04830.
- 3-Amino-2-oxopropyl phosphate + 1-deoxy-D-xylulose 5-phosphate → 2 H2O + H+ + Pyridoxine 5-phosphate + phosphate in the cytosol. pyridoxine 5-phosphate synthase (EC 2.6.99.2), encoded by 1265628.3.4456.peg.
- O2 + Pyridoxine 5-phosphate → Hydrogen peroxide + Pyridoxal 5-phosphate in the cytosol. Pyridoxine 5-Phosphate Oxidase (EC 1.4.3.5), encoded by 1265628.3.290.peg.
- H2O + Pyridoxal 5-phosphate → phosphate + Pyridoxal in the cytosol. Pyridoxal 5-Phosphate Phosphatase (EC 3.1.3.74), encoded by 1265628.3.2488_16.peg.
- ATP + Pyridoxal → ADP + H+ + Pyridoxal 5-phosphate in the cytosol. Pyridoxal Kinase (EC 2.7.1.35), encoded by 1265628.3.292_11.peg or 1265628.3.3950_11.peg.
- NAD+ + Pyridoxine 5-phosphate → H+ + NADH + Pyridoxal 5-phosphate in the cytosol. pyridoxine 5-phosphate oxidase (anaerboic (EC 1.4.3.5), no gene assigned.
- NAD+ + O-Phospho-4-hydroxy-L-threonine ⇌ 3-Amino-2-oxopropyl phosphate + CO2 + NADH in the cytosol. 4-(phosphonooxy)threonine:NAD oxidoreductase, encoded by WP_000448751.1 or SA51_RS25890 or SA51_RS04830.
- ATP + Pyridoxamine → ADP + H+ + Pyridoxamine 5-phosphate in the cytosol. Pyridoxamine Kinase (EC 2.7.1.35), encoded by (SA51_RS24690 or SA51_RS08385) or (SA51_RS21210 or WP_000241685.1).
- H2O + O2 + Pyridoxamine 5-phosphate → Hydrogen peroxide + Ammonium + Pyridoxal 5-phosphate in the cytosol. Pyridoxamine 5-Phosphate Oxidase (EC 1.4.3.5), encoded by SA51_RS08375.
- ATP + Pyridoxine → ADP + H+ + Pyridoxine 5-phosphate in the cytosol. Pyridoxine Kinase (EC 2.7.1.35), encoded by (SA51_RS24690 or SA51_RS08385) or (SA51_RS21210 or WP_000241685.1).

Genes: SA51_RS21215, WP_000781110.1, WP_000448751.1, SA51_RS25890, SA51_RS04830, SA51_RS11760, SA51_RS15860, WP_000218338.1, SA51_RS07520, 1265628.3.1820.peg, 1265628.3.290.peg, 1265628.3.4456.peg, 1265628.3.2218_3.peg, 1265628.3.224_6.peg, SA51_RS08375, SA51_RS24690, SA51_RS08385, SA51_RS21210, WP_000241685.1, 1265628.3.292_11.peg, 1265628.3.3950_11.peg, 1265628.3.2488_16.peg

Subsystem: Vitamin B6 metabolism